# Nitrogen cycle - Streptomyces moderatus
KEGG pathway smod01310
Organism: Streptomyces moderatus (Prokaryotes > Bacteria > Actinomycetota > Streptomyces)
Genes are placed on KEGG's reference pathway by orthology. The organism may not use every step.
Only part of this genome's gene assignments is listed here.
Class: Pathway map

[Dissimilatory nitrate reduction, nitrate => ammonia (module M00530, complete in this genome)]
1. Nitrate => Nitrite. Nitrite + Acceptor + H2O <=> Nitrate + Reduced acceptor (R00798, EC 1.7.99.-). Catalysed by assimilatory nitrate reductase electron transfer subunit: POD33_04500; nitrate reductase / nitrite oxidoreductase, beta subunit: narH (POD33_25930); nitrate reductase gamma subunit: narI (POD33_25920). Alternatively: Nitrate + Hydroquinone <=> Nitrite + Quinone + H2O (R09497, EC 1.7.5.1). Catalysed by nitrate reductase / nitrite oxidoreductase, beta subunit: narH; nitrate reductase gamma subunit: narI.
2. Nitrite => Ammonia. Ammonia + 3 NAD+ + 2 H2O <=> Nitrite + 3 NADH + 3 H+ (R00787, EC 1.7.1.15). Catalysed by nitrite reductase (NADH) large subunit: nirB (POD33_04505); nitrite reductase (NADH) small subunit: nirD (POD33_04510).

[Modules complete in this genome]
Dissimilatory nitrate reduction, nitrate => ammonia (M00530)
